One subsystem of 2020948.0 (lanl/friendlyNets), a genome-scale metabolic model of Romboutsia maritimum: 3 reactions and 3 genes.
The model file names no subsystems; reactions are grouped by the subsystem or pathway that their identifiers have in BiGG, VMH, KEGG or MetaCyc, so a group may be only a fragment of its pathway.

- Propionyl-CoA + ATP + H2CO3 => D-methylmalonyl-CoA + ADP + Phosphate + H+ in the cytosol. Propanoyl-CoA:carbon-dioxide ligase (ADP-forming) (EC 6.4.1.3), encoded by WP_095406375.1.
- L-methylmalonyl-CoA <=> D-methylmalonyl-CoA in the cytosol. Methylmalonyl-CoA epimerase (EC 5.1.99.1), encoded by WP_095406374.1.
- L-methylmalonyl-CoA <=> Succinyl-CoA in the cytosol. (R)-Methylmalonyl-CoA CoA-carbonylmutase (EC 5.4.99.2), encoded by WP_095406371.1.

Subsystem: Valine, leucine and isoleucine degradation